One subsystem of EMBL GEMs Pseudomonas stutzeri CGMCC 1 1803, a genome-scale metabolic model of Pseudomonas stutzeri CGMCC 1 1803: 170 reactions and 10 genes.
The model file names no subsystems; reactions are grouped by the subsystem or pathway that their identifiers have in BiGG, VMH, KEGG or MetaCyc, so a group may be only a fragment of its pathway.

1. Dihydroxyphenylacetaldehyde transport via diffusion (extracellular to periplasm)
   3,4-Dihydroxyphenylacetaldehyde [extracellular space] <=> 3,4-Dihydroxyphenylacetaldehyde [periplasm]
   Genes: WP_019405778.1

2. 3-hydroxypropionate transport via diffusion (extracellular to periplasm)
   3-Hydroxypropanoate [extracellular space] <=> 3-Hydroxypropanoate [periplasm]
   Genes: WP_019405778.1

3. LalaDgluMdap (tripeptide) transport via diffusion (extracellular to periplasm)
   L-alanine-D-glutamate-meso-2,6-diaminoheptanedioate [extracellular space] <=> L-alanine-D-glutamate-meso-2,6-diaminoheptanedioate [periplasm]
   Genes: WP_019405778.1

4. LalaDgluMdapDala (pentapeptide) transport via diffusion (extracellular to periplasm)
   L-alanine-D-glutamate-meso-2,6-diaminoheptanedioate-D-alanine [extracellular space] <=> L-alanine-D-glutamate-meso-2,6-diaminoheptanedioate-D-alanine [periplasm]
   Genes: WP_019405778.1

5. 4-aminobutyrate transport via diffusion (extracellular to periplasm)
   4-Aminobutanoate [extracellular space] <=> 4-Aminobutanoate [periplasm]
   Genes: WP_019405778.1

6. Acetoacetate transport via diffusion (extracellular to periplasm)
   Acetoacetate [extracellular space] <=> Acetoacetate [periplasm]
   Genes: WP_019405778.1

7. Acetaldehyde transport via diffusion (extracellular to periplasm)
   Acetaldehyde [extracellular space] <=> Acetaldehyde [periplasm]
   Genes: WP_019405778.1

8. Cisaconitat transport via diffusion extracellular to periplasm
   Cis-Aconitate [extracellular space] <=> Cis-Aconitate [periplasm]
   Genes: WP_013983796.1

9. O-Acetyl-L-serine transport via diffusion (extracellular to periplasm)
   O-Acetyl-L-serine [extracellular space] <=> O-Acetyl-L-serine [periplasm]
   Genes: WP_019405778.1

10. Acetate transport via diffusion (extracellular to periplasm)
   Acetate [extracellular space] <=> Acetate [periplasm]
   Genes: WP_013983238.1 or WP_017245063.1 or WP_019405778.1

11. Adenine transport via diffusion (extracellular to periplasm)
   Adenine [extracellular space] <=> Adenine [periplasm]
   Genes: WP_019405778.1

12. Agmatine transport via diffusion (extracellular to periplasm)
   Agmatine [extracellular space] <=> Agmatine [periplasm]
   Genes: WP_019405778.1

13. D-alanyl-D-alanine (DalaDala) transport via diffusion (extracellular to periplasm)
   D-Alanyl-D-alanine [extracellular space] <=> D-Alanyl-D-alanine [periplasm]
   Genes: WP_019405778.1

14. L-alanine transport via diffusion (extracellular to periplasm)
   L-Alanine [extracellular space] <=> L-Alanine [periplasm]
   Genes: WP_019405778.1

15. Allantoin transport via diffusion (extracellular to periplasm)
   Allantoin [extracellular space] <=> Allantoin [periplasm]
   Genes: WP_019405778.1

16. AMP transport via diffusion (extracellular to periplasm)
   AMP [extracellular space] <=> AMP [periplasm]
   Genes: WP_019405778.1

17. GlcNAc-anhMurNAc transport via diffusion (extracellular to periplasm)
   N-Acetyl-D-glucosamine(anhydrous)N-Acetylmuramic acid [extracellular space] <=> N-Acetyl-D-glucosamine(anhydrous)N-Acetylmuramic acid [periplasm]
   Genes: WP_019405778.1

18. L-arabinose transport via diffusion (extracellular to periplasm)
   L-Arabinose [extracellular space] <=> L-Arabinose [periplasm]
   Genes: WP_019405778.1

19. L-arginine transport via diffusion (extracellular to periplasm)
   L-Arginine [extracellular space] <=> L-Arginine [periplasm]
   Genes: WP_013983442.1 or WP_019405778.1

20. L-asparagine transport via diffusion (extracellular to periplasm)
   L-Asparagine [extracellular space] <=> L-Asparagine [periplasm]
   Genes: WP_019405778.1

21. Arsenite transport via diffusion (extracellular to periplasm)
   Arsenite [extracellular space] <=> Arsenite [periplasm]
   Genes: WP_019405778.1

22. L-aspartate transport via diffusion (extracellular to periplasm)
   L-Aspartate [extracellular space] <=> L-Aspartate [periplasm]
   Genes: WP_019405778.1

23. Butyrate transport via diffusion (extracellular to periplasm)
   Butyrate (n-C4:0) [extracellular space] <=> Butyrate (n-C4:0) [periplasm]
   Genes: WP_013983238.1 or WP_017245063.1 or WP_019405778.1

24. Calcium (Ca+2) transport via diffusion (extracellular to periplasm), EC 3.6.3.8
   Calcium [extracellular space] <=> Calcium [periplasm]
   Genes: WP_013983238.1 or WP_017245063.1 or WP_019405778.1

25. Cadmium (Cd+2) transport via diffusion (extracellular to periplasm)
   Cadmium [extracellular space] <=> Cadmium [periplasm]
   Genes: WP_013983238.1 or WP_017245063.1 or WP_019405778.1

26. L-Cysteinylglycine transport via diffusion (extracellular to periplasm)
   Cys-Gly [extracellular space] <=> Cys-Gly [periplasm]
   Genes: WP_019405778.1

27. Choline transport via diffusion (extracellular to periplasm)
   Choline [extracellular space] <=> Choline [periplasm]
   Genes: WP_019405778.1

28. Chitobiose transport via diffusion (extracellular to periplasm)
   N,N'-diacetylchitobiose [extracellular space] <=> N,N'-diacetylchitobiose [periplasm]
   Genes: WP_019405778.1

29. Citrate transport via diffusion (extracellular to periplasm)
   Citrate [extracellular space] <=> Citrate [periplasm]
   Genes: WP_013983796.1 or WP_019405778.1

30. Chloride (Cl-1) transport via diffusion (extracellular to periplasm)
   Chloride [extracellular space] <=> Chloride [periplasm]
   Genes: WP_013983238.1 or WP_017245063.1 or WP_019405778.1

31. CMP transport via diffusion (extracellular to periplasm)
   CMP [extracellular space] <=> CMP [periplasm]
   Genes: WP_019405778.1

32. Chloramphenicol transport via diffusion (extracellular to periplasm)
   Chloramphenicol [extracellular space] <=> Chloramphenicol [periplasm]
   Genes: WP_019405778.1

33. CO2 transport via diffusion (extracellular to periplasm)
   CO2 [extracellular space] <=> CO2 [periplasm]
   Genes: WP_013983238.1 or WP_017245063.1 or WP_019405778.1

34. Cobalt (Co+2) transport via diffusion (extracellular to periplasm)
   Co2+ [extracellular space] <=> Co2+ [periplasm]
   Genes: WP_013983238.1 or WP_017245063.1 or WP_019405778.1

35. Cytosine transport via diffusion (extracellular to periplasm)
   Cytosine [extracellular space] <=> Cytosine [periplasm]
   Genes: WP_019405778.1

36. Copper (Cu+2) transport via diffusion (extracellular to periplasm)
   Cu2+ [extracellular space] <=> Cu2+ [periplasm]
   Genes: WP_013983238.1 or WP_017245063.1 or WP_019405778.1

37. Copper (Cu+1) transport via diffusion (extracellular to periplasm)
   Cu+ [extracellular space] <=> Cu+ [periplasm]
   Genes: WP_013983238.1 or WP_017245063.1 or WP_019405778.1

38. Cyanide transport via diffusion (extracellular to periplasm)
   Hydrogen cyanide [extracellular space] <=> Hydrogen cyanide [periplasm]
   Genes: WP_019405778.1

39. Cyanate transport via diffusion (extracellular to periplasm)
   Cyanate [extracellular space] <=> Cyanate [periplasm]
   Genes: WP_019405778.1

40. D-cysteine transport via diffusion (extracellular to periplasm)
   D-Cysteine [extracellular space] <=> D-Cysteine [periplasm]
   Genes: WP_019405778.1

41. L-cysteine transport via diffusion (extracellular to periplasm)
   L-Cysteine [extracellular space] <=> L-Cysteine [periplasm]
   Genes: WP_019405778.1

42. Cytidine transport via diffusion (extracellular to periplasm)
   Cytidine [extracellular space] <=> Cytidine [periplasm]
   Genes: WP_019405778.1

43. D-Alanine transport via diffusion (extracellular to periplasm)
   D-Alanine [extracellular space] <=> D-Alanine [periplasm]
   Genes: WP_019405778.1

44. DAMP transport via diffusion (extracellular to periplasm)
   DAMP [extracellular space] <=> DAMP [periplasm]
   Genes: WP_019405778.1

45. 1,5-Diaminopentane transport via diffusion (extracellular to periplasm)
   1,5-Diaminopentane [extracellular space] <=> 1,5-Diaminopentane [periplasm]
   Genes: WP_019405778.1

46. D-arabinose transport via diffusion (extracellular to periplasm)
   D Arabinose [extracellular space] <=> D Arabinose [periplasm]
   Genes: WP_019405778.1

47. Decanoate transport via diffusion (extracellular to periplasm)
   Decanoate (n-C10:0) [extracellular space] <=> Decanoate (n-C10:0) [periplasm]
   Genes: WP_019405778.1

48. DCMP transport via diffusion (extracellular to periplasm)
   DCMP [extracellular space] <=> DCMP [periplasm]
   Genes: WP_019405778.1

49. 2-dehydro-3-deoxy-D-gluconate transport via diffusion (extracellular to periplasm)
   2-Dehydro-3-deoxy-D-gluconate [extracellular space] <=> 2-Dehydro-3-deoxy-D-gluconate [periplasm]
   Genes: WP_019405778.1

50. DGMP transport via diffusion (extracellular to periplasm)
   DGMP [extracellular space] <=> DGMP [periplasm]
   Genes: WP_019405778.1

51. Deoxyguanosine transport via diffusion (extracellular to periplasm)
   Deoxyguanosine [extracellular space] <=> Deoxyguanosine [periplasm]
   Genes: WP_019405778.1

52. D-lactate transport via diffusion (extracellular to periplasm)
   D-Lactate [extracellular space] <=> D-Lactate [periplasm]
   Genes: WP_019405778.1

53. Dimethyl sulfoxide transport via diffusion (extracellular to periplasm)
   Dimethyl sulfoxide [extracellular space] <=> Dimethyl sulfoxide [periplasm]
   Genes: WP_019405778.1

54. Dimethyl sulfide transport via diffusion (extracellular to periplasm)
   Dimethyl sulfide [extracellular space] <=> Dimethyl sulfide [periplasm]
   Genes: WP_019405778.1

55. Dopamine transport via diffusion (extracellular to periplasm)
   Dopamine [extracellular space] <=> Dopamine [periplasm]
   Genes: WP_019405778.1

56. Doxorubicin transport via diffusion (extracellular to periplasm)
   Doxorubicin [extracellular space] <=> Doxorubicin [periplasm]
   Genes: WP_019405778.1

57. DTMP transport via diffusion (extracellular to periplasm)
   DTMP [extracellular space] <=> DTMP [periplasm]
   Genes: WP_019405778.1

58. Ethanolamine transport via diffusion (extracellular)
   Ethanolamine [extracellular space] <=> Ethanolamine [periplasm]
   Genes: WP_019405778.1

59. Ethanol transport via diffusion (extracellular to periplasm)
   Ethanol [extracellular space] <=> Ethanol [periplasm]
   Genes: WP_013983238.1 or WP_017245063.1 or WP_019405778.1

60. Formaldehyde transport via diffusion (extracellular to periplasm)
   Formaldehyde [extracellular space] <=> Formaldehyde [periplasm]
   Genes: WP_019405778.1

61. Iron (II) transport via diffusion (extracellular to periplasm)
   Fe2+ [extracellular space] <=> Fe2+ [periplasm]
   Genes: WP_013983238.1 or WP_017245063.1 or WP_019405778.1

62. Iron (III) transport via diffusion (extracellular to periplasm)
   Fe3+ [extracellular space] <=> Fe3+ [periplasm]
   Genes: WP_013983238.1 or WP_017245063.1 or WP_019405778.1

63. Formate transport via diffusion (extracellular to periplasm)
   Formate [extracellular space] <=> Formate [periplasm]
   Genes: WP_013983238.1 or WP_017245063.1 or WP_019405778.1

64. D-fructuronate transport via diffusion (extracellular)
   D-Fructuronate [extracellular space] <=> D-Fructuronate [periplasm]
   Genes: WP_019405778.1

65. Fumarate transport via diffusion (extracellular to periplasm)
   Fumarate [extracellular space] <=> Fumarate [periplasm]
   Genes: WP_019405778.1

66. Fusidic acid transport via diffusion (extracellular to periplasm)
   Fusidic acid [extracellular space] <=> Fusidic acid [periplasm]
   Genes: WP_019405778.1

67. Glycero-3-phosphocholine transport via diffusion (extracellular to periplasm)
   Sn-Glycero-3-phosphocholine [extracellular space] <=> Sn-Glycero-3-phosphocholine [periplasm]
   Genes: WP_019405778.1

68. Glycero-3-phosphoethanolamine transport via diffusion (extracellular to periplasm)
   Sn-Glycero-3-phosphoethanolamine [extracellular space] <=> Sn-Glycero-3-phosphoethanolamine [periplasm]
   Genes: WP_019405778.1

69. Glycerophoglycerol transport via diffusion (extracellular to periplasm)
   Glycerophosphoglycerol [extracellular space] <=> Glycerophosphoglycerol [periplasm]
   Genes: WP_019405778.1

70. Glycero-3-phospho-1-inositol transport via diffusion (extracellular to periplasm)
   Sn-Glycero-3-phospho-1-inositol [extracellular space] <=> Sn-Glycero-3-phospho-1-inositol [periplasm]
   Genes: WP_019405778.1

71. Glycerophosphserine transport via diffusion (extracellular to periplasm)
   Glycerophosphoserine [extracellular space] <=> Glycerophosphoserine [periplasm]
   Genes: WP_019405778.1

72. Beta D-galactose transport via diffusion (extracellular to periplasm)
   Beta D-Galactose [extracellular space] <=> Beta D-Galactose [periplasm]
   Genes: WP_019405778.1

73. D-galactose transport via diffusion (extracellular to periplasm)
   D-Galactose [extracellular space] <=> D-Galactose [periplasm]
   Genes: WP_019405778.1

74. D-galacturonate transport via diffusion (extracellular to periplasm)
   D-Galacturonate [extracellular space] <=> D-Galacturonate [periplasm]
   Genes: WP_013983238.1 or WP_017245063.1 or WP_019405778.1

75. D-gluconate transport via diffusion (extracellular to periplasm)
   D-Gluconate [extracellular space] <=> D-Gluconate [periplasm]
   Genes: WP_019405778.1

76. Glucose transport via diffusion (extracellular to periplasm)
   D-Glucose [extracellular space] <=> D-Glucose [periplasm]
   Genes: WP_013983496.1 or WP_013983953.1 or WP_019405778.1

77. D-glucuronat transport via diffusion (extracellular to periplasm)
   D-Glucuronate [extracellular space] <=> D-Glucuronate [periplasm]
   Genes: WP_013983238.1 or WP_017245063.1 or WP_019405778.1

78. L-glutamine transport via diffusion (extracellular to periplasm)
   L-Glutamine [extracellular space] <=> L-Glutamine [periplasm]
   Genes: WP_019405778.1

79. L-glutamate transport via diffusion (extracellular to periplasm)
   L-Glutamate [extracellular space] <=> L-Glutamate [periplasm]
   Genes: WP_019405778.1

80. Glyceraldehyde transport via diffusion (extracellular to periplasm)
   D-Glyceraldehyde [extracellular space] <=> D-Glyceraldehyde [periplasm]
   Genes: WP_019405778.1

81. Glycine betaine transport via diffusion (extracellular to periplasm)
   Glycine betaine [extracellular space] <=> Glycine betaine [periplasm]
   Genes: WP_019405778.1

82. Glycerol-2-phosphate transport via diffusion (extracellular to periplasm)
   Glycerol 2-phosphate [extracellular space] <=> Glycerol 2-phosphate [periplasm]
   Genes: WP_019405778.1

83. Glycerol-3-phosphate transport via diffusion (extracellular to periplasm)
   Glycerol 3-phosphate [extracellular space] <=> Glycerol 3-phosphate [periplasm]
   Genes: WP_019405778.1

84. Glycolate transport via diffusion (extracellular to periplasm)
   Glycolate [extracellular space] <=> Glycolate [periplasm]
   Genes: WP_019405778.1

85. Glycerol transport via diffusion (extracellular to periplasm)
   Glycerol [extracellular space] <=> Glycerol [periplasm]
   Genes: WP_013983238.1 or WP_013983496.1 or WP_017245063.1 or WP_019405778.1

86. Glycine transport via diffusion (extracellular to periplasm)
   Glycine [extracellular space] <=> Glycine [periplasm]
   Genes: WP_019405778.1

87. GMP transport via diffusion (extracellular to periplasm)
   GMP [extracellular space] <=> GMP [periplasm]
   Genes: WP_019405778.1

88. Guanosine transport via diffusion (extracellular to periplasm)
   Guanosine [extracellular space] <=> Guanosine [periplasm]
   Genes: WP_019405778.1

89. Glutathione transport via diffusion (extracellular to periplasm)
   Reduced glutathione [extracellular space] <=> Reduced glutathione [periplasm]
   Genes: WP_019405778.1

90. Hydrogen peroxide transport via diffusion (external)
   Hydrogen peroxide [extracellular space] <=> Hydrogen peroxide [periplasm]
   Genes: WP_019405778.1

91. H2O transport via diffusion (extracellular to periplasm)
   H2O [extracellular space] <=> H2O [periplasm]
   Genes: WP_013982059.1 or WP_013983138.1 or WP_013983238.1 or WP_017245063.1 or WP_019405778.1 (can also be spontaneous)

92. H2s transport via diffusion (extracellular to periplasm)
   Hydrogen sulfide [extracellular space] <=> Hydrogen sulfide [periplasm]
   Genes: WP_019405778.1

93. Hydrogen transport via diffusion (extracellular to periplasm)
   H2 [extracellular space] <=> H2 [periplasm]
   Genes: WP_013983238.1 or WP_017245063.1 or WP_019405778.1

94. 3-hydroxycinnamic acid transport via diffusion (extracellular to periplasm)
   3-hydroxycinnamic acid [extracellular space] <=> 3-hydroxycinnamic acid [periplasm]
   Genes: WP_019405778.1

95. Mercury (Hg+2) transport via diffusion (extracellular to periplasm)
   Hg2+ [extracellular space] <=> Hg2+ [periplasm]
   Genes: WP_019405778.1

96. L-histidine transport via diffusion (extracellular to periplasm)
   L-Histidine [extracellular space] <=> L-Histidine [periplasm]
   Genes: WP_019405778.1

97. L-homoserine transport via diffusion (extracellular to periplasm)
   L-Homoserine [extracellular space] <=> L-Homoserine [periplasm]
   Genes: WP_019405778.1

98. 3-(3-hydroxyphenyl)propionate transport via diffusion (extracellular to periplasm)
   3-(3-hydroxy-phenyl)propionate [extracellular space] <=> 3-(3-hydroxy-phenyl)propionate [periplasm]
   Genes: WP_019405778.1

99. Proton transport via diffusion (extracellular to periplasm)
   H+ [extracellular space] <=> H+ [periplasm]
   Genes: WP_013983238.1 or WP_017245063.1 or WP_019405778.1

100. Hexanoate transport via diffusion (extracellular to periplasm)
   Hexanoate (n-C6:0) [extracellular space] <=> Hexanoate (n-C6:0) [periplasm]
   Genes: WP_019405778.1

101. Hypoxanthine transport via diffusion (extracellular to periplasm)
   Hypoxanthine [extracellular space] <=> Hypoxanthine [periplasm]
   Genes: WP_013983238.1 or WP_017245063.1 or WP_019405778.1

102. Citrate transport via diffusion extracellular to periplasm
   Isocitrate [extracellular space] <=> Isocitrate [periplasm]
   Genes: WP_013983796.1

103. L-isoleucine transport via diffusion (extracellular to periplasm)
   L-Isoleucine [extracellular space] <=> L-Isoleucine [periplasm]
   Genes: WP_013983238.1 or WP_017245063.1 or WP_019405778.1

104. IMP transport via diffusion (extracellular to periplasm)
   IMP [extracellular space] <=> IMP [periplasm]
   Genes: WP_019405778.1

105. Indole transport via diffusion (extracellular to periplasm)
   Indole [extracellular space] <=> Indole [periplasm]
   Genes: WP_019405778.1

106. Inositol transport via diffusion (extracellular to periplasm)
   Myo-Inositol [extracellular space] <=> Myo-Inositol [periplasm]
   Genes: WP_019405778.1

107. Potassium transport via diffusion (extracellular to periplasm)
   Potassium [extracellular space] <=> Potassium [periplasm]
   Genes: WP_013983238.1 or WP_017245063.1 or WP_019405778.1

108. Lactose transport via diffusion (extracellular to periplasm)
   Lactose [extracellular space] <=> Lactose [periplasm]
   Genes: WP_019405778.1

109. L-leucine transport via diffusion (extracellular to periplasm)
   L-Leucine [extracellular space] <=> L-Leucine [periplasm]
   Genes: WP_013983238.1 or WP_017245063.1 or WP_019405778.1

110. L-lactate transport via diffusion (extracellular to periplasm)
   L-Lactate [extracellular space] <=> L-Lactate [periplasm]
   Genes: WP_019405778.1

111. L-lysine transport via diffusion (extracellular to periplasm)
   L-Lysine [extracellular space] <=> L-Lysine [periplasm]
   Genes: WP_013983238.1 or WP_013983442.1 or WP_017245063.1 or WP_019405778.1

112. Malate transport via diffusion (extracellular to periplasm)
   L-Malate [extracellular space] <=> L-Malate [periplasm]
   Genes: WP_019405778.1

113. Melibiose transport via diffusion (extracellular to periplasm)
   Melibiose [extracellular space] <=> Melibiose [periplasm]
   Genes: WP_019405778.1

114. Methanol transport via diffusion (extracellular to periplasm)
   Methanol [extracellular space] <=> Methanol [periplasm]
   Genes: WP_013983238.1 or WP_017245063.1 or WP_019405778.1

115. L-methionine transport via diffusion (extracellular to periplasm)
   L-Methionine [extracellular space] <=> L-Methionine [periplasm]
   Genes: WP_019405778.1

116. Magnesium (Mg+2) transport via diffusion (extracellular to periplasm)
   Magnesium [extracellular space] <=> Magnesium [periplasm]
   Genes: WP_013983238.1 or WP_017245063.1 or WP_019405778.1

117. Minocycline transport via diffusion (extracellular to periplasm)
   Minocycline [extracellular space] <=> Minocycline [periplasm]
   Genes: WP_019405778.1

118. Manganese (Mn+2) transport via diffusion (extracellular to periplasm)
   Mn2+ [extracellular space] <=> Mn2+ [periplasm]
   Genes: WP_013983238.1 or WP_017245063.1 or WP_019405778.1

119. Molybdate transport via diffusion (extracellular to periplasm)
   Molybdate [extracellular space] <=> Molybdate [periplasm]
   Genes: WP_013983238.1 or WP_017245063.1 or WP_019405778.1

120. Nitrious oxide transport via diffusion (extracellular to periplasm)
   Nitrous oxide [extracellular space] <=> Nitrous oxide [periplasm]
   Genes: WP_019405778.1

121. Nicotinic acid transport via diffusion (extracellular to periplasm)
   Nicotinate [extracellular space] <=> Nicotinate [periplasm]
   Genes: WP_019405778.1

122. Sodium transport via diffusion (extracellular to periplasm)
   Sodium [extracellular space] <=> Sodium [periplasm]
   Genes: WP_013983238.1 or WP_017245063.1 or WP_019405778.1

123. Ammonia transport via diffusion (extracellular to periplasm)
   Ammonium [extracellular space] <=> Ammonium [periplasm]
   Genes: WP_013983238.1 or WP_017245063.1 or WP_019405778.1 (can also be spontaneous)

124. Nickel transport via diffusion (extracellular to periplasm)
   Nickel [extracellular space] <=> Nickel [periplasm]
   Genes: WP_013983238.1 or WP_017245063.1 or WP_019405778.1

125. NMN transport via diffusion (extracellular to periplasm)
   NMN [extracellular space] <=> NMN [periplasm]
   Genes: WP_019405778.1

126. Nitrite transport via diffusion (extracellular to periplasm)
   Nitrite [extracellular space] <=> Nitrite [periplasm]
   Genes: WP_013983238.1 or WP_017245063.1 or WP_019405778.1

127. Nitrate transport via diffusion (extracellular to periplasm)
   Nitrate [extracellular space] <=> Nitrate [periplasm]
   Genes: WP_013983238.1 or WP_017245063.1 or WP_019405778.1

128. Nitric oxide transport via diffusion (extracellular to periplasm)
   Nitric oxide [extracellular space] <=> Nitric oxide [periplasm]
   Genes: WP_019405778.1

129. Oxygen transport via diffusion (extracellular to periplasm)
   O2 [extracellular space] <=> O2 [periplasm]
   Genes: WP_019405778.1

130. Octanoate transport via diffusion (extracellular to periplasm)
   Octanoate (n-C8:0) [extracellular space] <=> Octanoate (n-C8:0) [periplasm]
   Genes: WP_019405778.1

131. Ornithine transport via diffusion (extracellular to periplasm)
   Ornithine [extracellular space] <=> Ornithine [periplasm]
   Genes: WP_019405778.1

132. Phenethylacetaldehyde transport via diffusion (extracellular to periplasm)
   Phenylacetaldehyde [extracellular space] <=> Phenylacetaldehyde [periplasm]
   Genes: WP_019405778.1

133. L-phenylalanine transport via diffusion (extracellular to periplasm)
   L-Phenylalanine [extracellular space] <=> L-Phenylalanine [periplasm]
   Genes: WP_019405778.1

134. Phosphate transport via diffusion (extracellular to periplasm)
   Phosphate [extracellular space] <=> Phosphate [periplasm]
   Genes: WP_013983238.1 or WP_017245063.1 or WP_019405778.1

135. Pantothenate transport via diffusion (extracellular to periplasm)
   (R)-Pantothenate [extracellular space] <=> (R)-Pantothenate [periplasm]
   Genes: WP_019405778.1

136. Propionate transport via diffusion
   Propionate (n-C3:0) [extracellular space] <=> Propionate (n-C3:0) [periplasm]
   Genes: WP_013983238.1 or WP_017245063.1 or WP_019405778.1

137. 3-phenylpropionate transport via diffusion (extracellular to periplasm)
   Phenylpropanoate [extracellular space] <=> Phenylpropanoate [periplasm]
   Genes: WP_019405778.1

138. L-Prolinylglycine transport via diffusion (extracellular to periplasm)
   L-Prolinylglycine [extracellular space] <=> L-Prolinylglycine [periplasm]
   Genes: WP_019405778.1

139. L-proline transport via diffusion (extracellular to periplasm)
   L-Proline [extracellular space] <=> L-Proline [periplasm]
   Genes: WP_019405778.1

140. Putrescine transport via diffusion (extracellular to periplasm)
   Putrescine [extracellular space] <=> Putrescine [periplasm]
   Genes: WP_019405778.1

141. Pyruvate transport via diffusion (extracellular to periplasm)
   Pyruvate [extracellular space] <=> Pyruvate [periplasm]
   Genes: WP_013983238.1 or WP_017245063.1 or WP_019405778.1

142. Quinate transport via diffusion (extracellular to periplasm)
   Quinate [extracellular space] <=> Quinate [periplasm]
   Genes: WP_019405778.1

143. Ribose transport via diffusion (extracellular to periplasm)
   D-Ribose [extracellular space] <=> D-Ribose [periplasm]
   Genes: WP_019405778.1

144. L-serine transport via diffusion (extracellular to periplasm)
   L-Serine [extracellular space] <=> L-Serine [periplasm]
   Genes: WP_019405778.1

145. Sulfite transport via diffusion (extracellular to periplasm)
   Sulfite [extracellular space] <=> Sulfite [periplasm]
   Genes: WP_013983238.1 or WP_017245063.1 or WP_019405778.1

146. Sulfate transport via diffusion (extracellular to periplasm)
   Sulfate [extracellular space] <=> Sulfate [periplasm]
   Genes: WP_013983238.1 or WP_017245063.1 or WP_019405778.1

147. Spermidine transport via diffusion (extracellular to periplasm)
   Spermidine [extracellular space] <=> Spermidine [periplasm]
   Genes: WP_019405778.1

148. Succinate transport via diffusion (extracellular to periplasm)
   Succinate [extracellular space] <=> Succinate [periplasm]
   Genes: WP_019405778.1

149. Sucrose transport transport via diffusion (extracellular to periplasm)
   Sucrose [extracellular space] <=> Sucrose [periplasm]
   Genes: WP_019405778.1

150. Sucrose transport via permease
   Sucrose [periplasm] => Sucrose [cytosol]

151. D-tartrate transport via diffusion (extracellular to periplasm)
   D-tartrate [extracellular space] <=> D-tartrate [periplasm]
   Genes: WP_019405778.1

152. Taurine transport via diffusion (extracellular to periplasm)
   Taurine [extracellular space] <=> Taurine [periplasm]
   Genes: WP_013983238.1 or WP_017245063.1 or WP_019405778.1

153. Thiocyanate transport via diffusion (extracellular to periplasm)
   Thiocyanate [extracellular space] <=> Thiocyanate [periplasm]
   Genes: WP_019405778.1

154. Thymidine transport via diffusion (extracellular to periplasm)
   Thymidine [extracellular space] <=> Thymidine [periplasm]
   Genes: WP_019405778.1

155. L-threonine transport via diffusion (extracellular to periplasm)
   L-Threonine [extracellular space] <=> L-Threonine [periplasm]
   Genes: WP_019405778.1

156. Trimethylamine N-oxide transport via diffusion (extracellular to periplasm)
   Trimethylamine N-oxide [extracellular space] <=> Trimethylamine N-oxide [periplasm]
   Genes: WP_019405778.1

157. Trimethylamine transport via diffusion (extracellular to periplasm)
   Trimethylamine [extracellular space] <=> Trimethylamine [periplasm]
   Genes: WP_019405778.1

158. Trehalose transport via diffusion (extracellular to periplasm)
   Trehalose [extracellular space] <=> Trehalose [periplasm]
   Genes: WP_019405778.1

159. L-tryptophan transport via diffusion (extracellular to periplasm)
   L-Tryptophan [extracellular space] <=> L-Tryptophan [periplasm]
   Genes: WP_019405778.1

160. Thiosulfate transport via diffusion (extracellular to periplasm)
   Thiosulfate [extracellular space] <=> Thiosulfate [periplasm]
   Genes: WP_013983238.1 or WP_017245063.1 or WP_019405778.1

161. Tetracycline transport via diffusion (extracellular to periplasm)
   Tetracycline [extracellular space] <=> Tetracycline [periplasm]
   Genes: WP_019405778.1

162. L-tyrosine transport via diffusion (extracellular to periplasm)
   L-Tyrosine [extracellular space] <=> L-Tyrosine [periplasm]
   Genes: WP_011914459.1 or WP_019405778.1

163. UMP transport via diffusion (extracellular to periplasm)
   UMP [extracellular space] <=> UMP [periplasm]
   Genes: WP_019405778.1

164. Urea transport via diffusion (extracellular to periplasm)
   Urea [extracellular space] <=> Urea [periplasm]
   Genes: WP_019405778.1

165. L-valine transport via diffusion (extracellular to periplasm)
   L-Valine [extracellular space] <=> L-Valine [periplasm]
   Genes: WP_013983238.1 or WP_017245063.1 or WP_019405778.1

166. Xanthine transport via diffusion (extracellular to periplasm)
   Xanthine [extracellular space] <=> Xanthine [periplasm]
   Genes: WP_019405778.1

167. XMP transport via diffusion (extracellular to periplasm)
   Xanthosine 5'-phosphate [extracellular space] <=> Xanthosine 5'-phosphate [periplasm]
   Genes: WP_019405778.1

168. Xanthosine transport via diffusion (extracellular to periplasm)
   Xanthosine [extracellular space] <=> Xanthosine [periplasm]
   Genes: WP_019405778.1

169. D-xylose transport via diffusion (extracellular to periplasm)
   D-Xylose [extracellular space] <=> D-Xylose [periplasm]
   Genes: WP_019405778.1

170. Zinc (Zn+2) transport via diffusion (extracellular to periplasm)
   Zinc [extracellular space] <=> Zinc [periplasm]
   Genes: WP_013983238.1 or WP_017245063.1 or WP_019405778.1

Subsystem: Transport, Outer Membrane Porin